One subsystem of 146 (SBRG/bigg_models), a genome-scale metabolic model of an organism or community that the file does not name: 21 reactions and 6 genes.

1. 3 Phospho D glycerate transport via diffusion extracellular to periplasm
   3-Phospho-D-glycerate [extracellular] <-> 3-Phospho-D-glycerate [periplasm]
   Genes: ECSE_0261 or ECSE_1460 or ECSE_2483

2. Citrate transport via diffusion extracellular to periplasm
   Isocitrate [extracellular] <-> Isocitrate [periplasm]
   Genes: ECSE_0261 or ECSE_1460 or ECSE_2483

3. L cystine transport via diffusion extracellular to periplasm
   L-Cystine [extracellular] <-> L-Cystine [periplasm]
   Genes: ECSE_0261 or ECSE_1460 or ECSE_2483

4. Oxaloacetate transport via diffusion extracellular to periplasm, EC 5.3.2.2
   Oxaloacetate [extracellular] <-> Oxaloacetate [periplasm]
   Genes: ECSE_1460 or ECSE_0261 or ECSE_2483

5. Tetrathionate transport via diffusion extracellular to periplasm
   Tetrathionate [extracellular] <-> Tetrathionate [periplasm]
   Genes: ECSE_0261 or ECSE_1460 or ECSE_2483

6. Salmochelin SX via diffusion extracellular to periplasm
   Salmochelin-SX [extracellular] <-> Salmochelin-SX [periplasm]
   Genes: ECSE_0261 or ECSE_1460 or ECSE_2483

7. Cisaconitat transport via diffusion extracellular to periplasm
   cis-Aconitate [extracellular] <-> cis-Aconitate [periplasm]
   Genes: ECSE_0261 or ECSE_1460 or ECSE_2483

8. Aminoimidazole riboside transport via diffusion extracellular to periplasm
   Aminoimidazole-riboside [extracellular] <-> Aminoimidazole-riboside [periplasm]
   Genes: ECSE_0261 or ECSE_1460 or ECSE_2483

9. Deoxyribose transport via diffusion extracellular to periplasm
   2-Deoxy-D-ribose [extracellular] <-> 2-Deoxy-D-ribose [periplasm]
   Genes: ECSE_0261 or ECSE_1460 or ECSE_2483

10. AEP transport via diffusion extracellular to periplasm
   2-Aminoethylphosphonate [extracellular] <-> 2-Aminoethylphosphonate [periplasm]
   Genes: ECSE_0261 or ECSE_1460 or ECSE_2483

11. D Tagatose transport via diffusion extracellular to periplasm
   D-Tagatose [extracellular] <-> D-Tagatose [periplasm]
   Genes: ECSE_0261 or ECSE_1460 or ECSE_2483

12. D Glycerate 2 phosphate transport via diffusion extracellular to periplasm
   D-Glycerate-2-phosphate [extracellular] <-> D-Glycerate-2-phosphate [periplasm]
   Genes: ECSE_0261 or ECSE_1460 or ECSE_2483

13. Formamide transport via diffusion extracellular to periplasm
   Formamide [extracellular] <-> Formamide [periplasm]
   Genes: ECSE_0261 or ECSE_1460 or ECSE_2483

14. Cellobiose transport transport via diffusion extracellular to periplasm
   cellobiose [extracellular] <-> Cellobiose [periplasm]
   Genes: ECSE_0261 or ECSE_0988 or ECSE_1460 or ECSE_2483

15. Cellobiose transport via permease
   Cellobiose [periplasm] -> Cellobiose [cytosol]
   Genes: ECSE_1624

16. Raffinose transport transport via diffusion extracellular to periplasm
   Raffinose [extracellular] <-> Raffinose [periplasm]
   Genes: ECSE_0261 or ECSE_0988 or ECSE_1460 or ECSE_2483

17. 3 hydroxyphenylacetic acid transport via diffusion extracellular to periplasm
   3 Hydroxyphenylacetic acid [extracellular] <-> 3 Hydroxyphenylacetic acid [periplasm]
   Genes: ECSE_0261 or ECSE_0988 or ECSE_1460 or ECSE_2483

18. D Galactosamine transport transport via diffusion extracellular to periplasm
   D Galactosamine [extracellular] <-> D Galactosamine [periplasm]
   Genes: ECSE_0261 or ECSE_0988 or ECSE_1460 or ECSE_2483

19. Salicin transport transport via diffusion extracellular to periplasm
   Salicin [extracellular] <-> Salicin [periplasm]
   Genes: ECSE_0261 or ECSE_0988 or ECSE_1460 or ECSE_2483

20. Salicin transport via permease
   Salicin [periplasm] -> Salicin [cytosol]
   Genes: ECSE_1624

21. Sucrose transport via permease
   Sucrose [periplasm] -> Sucrose [cytosol]
   Genes: ECSE_2658

Subsystem: Transport Outer Membrane Porin